Drug metabolism in Homo sapiens (part 3 of 4)
Subsystem of blankName (saracardoso/Metabolic_Models), a genome-scale metabolic model of Homo sapiens. It holds 572 reactions and 55 genes.

reaction | equation | compartment | EC | gene rule | PMID
acid catalyzed rearrangement of 6-beta-hydroxy-simvastatin to 3-hydroxy simvastatin | 6'-beta-hydroxy simvastatin lactone → 3'-hydroxy-simvastatin-lactone form | endoplasmic reticulum | 1.14.13.-, 1.14.14.1 | CYP2D6 or CYP3A5 or CYP2C8 or CYP3A4 | 9321523, 9804052, 1976071, 1971563, 15998357, 9217719, 16388406 Closed in the default model.
3HSMVitr | 3'-hydroxy-simvastatin-lactone form [endoplasmic reticulum] → 3'-hydroxy-simvastatin-lactone form [cytosol] | several | - | - | - Closed in the default model.
oxidation of acetaminophen to 3-OH-acetaminophen in hepatocytes | H+ + NADPH + O2 + acetaminophen/paracetamol → H2O + NADP+ + 3-hydroxy-acetaminophen | endoplasmic reticulum | 1.14.13.- | CYP2E1 or CYP2A6 | 11095574 Closed in the default model.
excretion of 4-beta-OH-gliclazide into bile | ATP [cytosol] + H2O [cytosol] + 4-beta-OH-gliclazide [cytosol] → ADP [cytosol] + H+ [cytosol] + Pi [cytosol] + 4-beta-OH-gliclazide [extracellular] | several | - | - | 1794262 Closed in the default model.
oxidation of gliclazide to 4-beta-OH-gliclazide in hepatocytes | H+ + NADPH + O2 + Gliclazide → H2O + NADP+ + 4-beta-OH-gliclazide | endoplasmic reticulum | - | - | 18204476, 1794262, 17517049, 8825191, 3984386 Closed in the default model.
4BHGLZitr | 4-beta-OH-gliclazide [endoplasmic reticulum] → 4-beta-OH-gliclazide [cytosol] | several | - | - | - Closed in the default model.
excretion of 4-beta-OH-gliclazide into hepatic vein | 4-beta-OH-gliclazide [cytosol] → 4-beta-OH-gliclazide [extracellular] | several | - | - | 8825191 Closed in the default model.
oxidation of atorvastatin acid to 4-hydroxy-atorvastatin-acid in hepatocytes | H+ + NADPH + O2 + atorvastatin-acid → H2O + NADP+ + 4-hydroxy-atorvastatin-acid / para-hydroxy-atorvastatin acid | endoplasmic reticulum | 1.14.13.-, 1.14.14.1 | CYP3A5 or CYP2C8 or CYP3A4 | 14531725, 9804052, 12036392, 15998357, 16388406, 18720283 Closed in the default model.
4HATVACIDitr | 4-hydroxy-atorvastatin-acid / para-hydroxy-atorvastatin acid [endoplasmic reticulum] → 4-hydroxy-atorvastatin-acid / para-hydroxy-atorvastatin acid [cytosol] | several | - | - | - Closed in the default model.
efflux of 4-hydroxy-atorvastatin-acid into bile | ATP [cytosol] + H2O [cytosol] + 4-hydroxy-atorvastatin-acid / para-hydroxy-atorvastatin acid [cytosol] → ADP [cytosol] + H+ [cytosol] + Pi [cytosol] + 4-hydroxy-atorvastatin-acid / para-hydroxy-atorvastatin acid [extracellular] | several | - | ABCC2 or ABCB1 | 17470524, 16258024
efflux of 4-hydroxy-atorvastatin-acid into portal blood | 4-hydroxy-atorvastatin-acid / para-hydroxy-atorvastatin acid [cytosol] ⇌ 4-hydroxy-atorvastatin-acid / para-hydroxy-atorvastatin acid [extracellular] | several | - | - | 14531725, 9804052, 12036392, 18720283
uptake of 4-hydroxy-atorvastatin-acid into hepatocytes | HCO3- [cytosol] + 4-hydroxy-atorvastatin-acid / para-hydroxy-atorvastatin acid [extracellular] → HCO3- [extracellular] + 4-hydroxy-atorvastatin-acid / para-hydroxy-atorvastatin acid [cytosol] | several | - | SLCO1B1 or SLCO2B1 | - Closed in the default model.
conversion of 4-hydroxy-atorvastatin-lactone to its acid form in hepatocytes | ATP + 4-hydroxy-atorvastatin-acid / para-hydroxy-atorvastatin acid → AMP + PPi + 4-hydroxy-atorvastatin-lactone / para-hydroxy-atorvastatin lactone | cytosol | - | - | 11038166, 14531725, 11950779 Closed in the default model.
conversion of 4-hydroxy-atorvastatin-lactone to its acid form in hepatocytes | H2O + 4-hydroxy-atorvastatin-lactone / para-hydroxy-atorvastatin lactone → H+ + 4-hydroxy-atorvastatin-acid / para-hydroxy-atorvastatin acid | cytosol | 3.1.1.2 | PON3 | 11038166, 14531725, 11950779 Closed in the default model.
efflux of 4-hydroxy-atorvastatin-lactone into bile | ATP [cytosol] + H2O [cytosol] + 4-hydroxy-atorvastatin-lactone / para-hydroxy-atorvastatin lactone [cytosol] → ADP [cytosol] + H+ [cytosol] + Pi [cytosol] + 4-hydroxy-atorvastatin-lactone / para-hydroxy-atorvastatin lactone [extracellular] | several | - | ABCC2 or ABCB1 | 17470524, 16258024
efflux of 4-hydroxy-atorvastatin-lactone into portal blood | 4-hydroxy-atorvastatin-lactone / para-hydroxy-atorvastatin lactone [cytosol] ⇌ 4-hydroxy-atorvastatin-lactone / para-hydroxy-atorvastatin lactone [extracellular] | several | - | - | 14531725, 9804052, 12036392, 18720283
uptake of 4-hydroxy-atorvastatin-lactone into hepatocytes | HCO3- [cytosol] + 4-hydroxy-atorvastatin-lactone / para-hydroxy-atorvastatin lactone [extracellular] → HCO3- [extracellular] + 4-hydroxy-atorvastatin-lactone / para-hydroxy-atorvastatin lactone [cytosol] | several | - | SLCO1B1 or SLCO2B1 | - Closed in the default model.
oxidation of atorvastatin lactone to 4-hydroxy-atorvastatin-lactone in hepatocytes | H+ + NADPH + O2 + atorvastatin-lactone → H2O + NADP+ + 4-hydroxy-atorvastatin-lactone / para-hydroxy-atorvastatin lactone | endoplasmic reticulum | 1.14.13.-, 1.14.14.1 | CYP3A5 or CYP3A4 | 14531725, 9804052, 12036392, 15998357, 16388406, 18720283 Closed in the default model.
4HATVLACitr | 4-hydroxy-atorvastatin-lactone / para-hydroxy-atorvastatin lactone [endoplasmic reticulum] → 4-hydroxy-atorvastatin-lactone / para-hydroxy-atorvastatin lactone [cytosol] | several | - | - | - Closed in the default model.
efflux of 4-OH-midazolam-glucuronide into hepatic vein | 4-OH-midazolam-glucuronide [cytosol] → 4-OH-midazolam-glucuronide [extracellular] | several | - | - | 18256203, 7199324 Closed in the default model.
glucuronidation of 4-OH-midazolam in enterocytes | UDP-glucuronate + 4-OH-midazolam → H+ + UDP + 4-OH-midazolam-glucuronide | endoplasmic reticulum | - | UGT2B4 or UGT2B7 or UGT1A4 | 8689807, 3196361, 8185679, 18256203, 17998299 Closed in the default model.
4HMDGLUCitr | 4-OH-midazolam-glucuronide [endoplasmic reticulum] → 4-OH-midazolam-glucuronide [cytosol] | several | - | - | - Closed in the default model.
oxidation of midazolam to 4-OH-midazolam in hepatocytes | H+ + NADPH + O2 + Midazolam → H2O + NADP+ + 4-OH-midazolam | endoplasmic reticulum | 1.14.13.-, 1.14.14.1 | CYP3A5 or CYP3A4 | 8689807, 3196361, 8185679, 18256203, 17635335 Closed in the default model.
4OHMDZitr | 4-OH-midazolam [endoplasmic reticulum] → 4-OH-midazolam [cytosol] | several | - | - | - Closed in the default model.
efflux of 4-OH-midazolam into hepatic vein | 4-OH-midazolam [cytosol] → 4-OH-midazolam [extracellular] | several | - | - | 18256203, 7199324 Closed in the default model.
glucuronidation of 5-hydroxy-fluvastatin | UDP-glucuronate + 5-hydroxy-fluvastatin → H+ + UDP + 5-hydroxy-fluvastatin-glucuronide | endoplasmic reticulum | - | - | 8104114 Closed in the default model.
oxidation of fluvastatin to 5-hydroxy-fluvastatin in hepatocytes | H+ + NADPH + O2 + fluvastatin → H2O + NADP+ + 5-hydroxy-fluvastatin | endoplasmic reticulum | 1.14.13.-, 1.14.14.1 | CYP2D6 or CYP2C9 or CYP2C8 or CYP3A4 | 10064574, 11368292, 8104114, 9804052 Closed in the default model.
glucuronidation of 6-hydroxy-fluvastatin | UDP-glucuronate + 5-hydroxy-fluvastatin → H+ + UDP + 6-hydroxy-fluvastatin-glucuronide | endoplasmic reticulum | - | - | 8104114 Closed in the default model.
5OHFVSitr | 5-hydroxy-fluvastatin [endoplasmic reticulum] → 5-hydroxy-fluvastatin [cytosol] | several | - | - | - Closed in the default model.
efflux of 5-hydroxy-fluvastatin into bile for excretion into faeces | ATP [cytosol] + H2O [cytosol] + 5-hydroxy-fluvastatin [cytosol] → ADP [cytosol] + H+ [cytosol] + Pi [cytosol] + 5-hydroxy-fluvastatin [extracellular] | several | - | - | - Closed in the default model.
excretion of 6-alpha-OH-gliclazide into bile | ATP [cytosol] + H2O [cytosol] + 6-alpha-OH-gliclazide [cytosol] → ADP [cytosol] + H+ [cytosol] + Pi [cytosol] + 6-alpha-OH-gliclazide [extracellular] | several | - | - | 1794262 Closed in the default model.
oxidation of gliclazide to 6-alpha-OH-gliclazide in hepatocytes | H+ + NADPH + O2 + Gliclazide → H2O + NADP+ + 6-alpha-OH-gliclazide | endoplasmic reticulum | - | - | 18204476, 1794262, 17517049, 8825191, 3984386 Closed in the default model.
6AHGLZitr | 6-alpha-OH-gliclazide [endoplasmic reticulum] → 6-alpha-OH-gliclazide [cytosol] | several | - | - | - Closed in the default model.
excretion of 6-alpha-OH-gliclazide into hepatic vein | 6-alpha-OH-gliclazide [cytosol] → 6-alpha-OH-gliclazide [extracellular] | several | - | - | 8825191 Closed in the default model.
excretion of 6-beta-OH-gliclazide into bile | ATP [cytosol] + H2O [cytosol] + 6-beta-OH-gliclazide [cytosol] → ADP [cytosol] + H+ [cytosol] + Pi [cytosol] + 6-beta-OH-gliclazide [extracellular] | several | - | - | 1794262 Closed in the default model.
excretion of 6-beta-OH-gliclazide-glucuronide into bile | ATP [cytosol] + H2O [cytosol] + 6-beta-OH-gliclazide-glucuronide [cytosol] → ADP [cytosol] + H+ [cytosol] + Pi [cytosol] + 6-beta-OH-gliclazide-glucuronide [extracellular] | several | - | - | 1794262 Closed in the default model.
glucuronidation of 6-beta-OH-gliclazide-glucuronide in hepatocytes | UDP-glucuronate + 6-beta-OH-gliclazide → H+ + UDP + 6-beta-OH-gliclazide-glucuronide | endoplasmic reticulum | - | - | 3984386 Closed in the default model.
6BHGLZGLCitr | 6-beta-OH-gliclazide-glucuronide [endoplasmic reticulum] → 6-beta-OH-gliclazide-glucuronide [cytosol] | several | - | - | - Closed in the default model.
excretion of 6-beta-OH-gliclazide-glucuronide into hepatic vein | 6-beta-OH-gliclazide-glucuronide [cytosol] → 6-beta-OH-gliclazide-glucuronide [extracellular] | several | - | - | 8825191 Closed in the default model.
oxidation of gliclazide to 6-beta-OH-gliclazide in hepatocytes | H+ + NADPH + O2 + Gliclazide → H2O + NADP+ + 6-beta-OH-gliclazide | endoplasmic reticulum | 1.14.13.-, 1.14.14.1 | CYP2D6 or CYP2C9 or CYP2C8 or CYP2C19 | 18204476, 1794262, 17517049, 8825191, 3984386 Closed in the default model.
6BHGLZitr | 6-beta-OH-gliclazide [endoplasmic reticulum] → 6-beta-OH-gliclazide [cytosol] | several | - | - | - Closed in the default model.
excretion of 6-beta-OH-gliclazide into hepatic vein | 6-beta-OH-gliclazide [cytosol] → 6-beta-OH-gliclazide [extracellular] | several | - | - | 8825191 Closed in the default model.
oxidation of 6-exomethylene simvastatin to 6-beta-hydroxy carboxy simvastatin lactone form | NADPH + 2 O2 + 6'-exomethylene-simvastatin-lactone form → H2O2 + NADP+ + 6'-beta-carboxy-simvastatin-lactone form | endoplasmic reticulum | 1.14.13.-, 1.14.14.1 | CYP2D6 or CYP3A5 or CYP2C8 or CYP3A4 | 9321523, 9804052, 1976071, 1971563, 15998357, 9217719, 16388406 Closed in the default model.
oxidation of 6-exomethylene simvastatin to 6-beta-hydroxy methyl simvastatin | H+ + H2O + NADPH + O2 + 6'-exomethylene-simvastatin-lactone form → H2O2 + NADP+ + 6'-beta-hydroxy-methyl-simvastatin-lactone form | endoplasmic reticulum | 1.14.13.-, 1.14.14.1 | CYP2D6 or CYP3A5 or CYP2C8 or CYP3A4 | 9321523, 9804052, 1976071, 1971563, 15998357, 9217719, 16388406 Closed in the default model.
conversion of 6-beta-hydroxy simvastatin lactone to acid form | H2O + 6'-beta-hydroxy simvastatin lactone → H+ + 6'-beta-hydroxy simvastatin acid | cytosol | 3.1.1.2 | PON3 | 1976071, 9321523 Closed in the default model.
efflux of 6-beta-hydroxy simvastatin acid into bile | ATP [cytosol] + H2O [cytosol] + 6'-beta-hydroxy simvastatin acid [cytosol] → ADP [cytosol] + H+ [cytosol] + Pi [cytosol] + 6'-beta-hydroxy simvastatin acid [extracellular] | several | - | - | - Closed in the default model.
oxidation of simvastatin to 6-beta-hydroxy simvastatin | H+ + NADPH + O2 + simvastatin lactone form → H2O + NADP+ + 6'-beta-hydroxy simvastatin lactone | endoplasmic reticulum | 1.14.13.-, 1.14.14.1 | CYP2D6 or CYP3A5 or CYP2C8 or CYP3A4 | 9321523, 9804052, 1976071, 1971563, 15998357, 9217719, 16388406 Closed in the default model.
6HSMVitr | 6'-beta-hydroxy simvastatin lactone [endoplasmic reticulum] → 6'-beta-hydroxy simvastatin lactone [cytosol] | several | - | - | - Closed in the default model.
oxidation of simvastatin to 6-exomethylene lactone form | H+ + NADPH + O2 + simvastatin lactone form → 2 H2O + NADP+ + 6'-exomethylene-simvastatin-lactone form | endoplasmic reticulum | 1.14.13.-, 1.14.14.1 | CYP2D6 or CYP3A5 or CYP2C8 or CYP3A4 | 9321523, 9804052, 1976071, 1971563, 15998357, 9217719, 16388406 Closed in the default model.
oxidation of fluvastatin to 6-hydroxy-fluvastatin in hepatocytes | H+ + NADPH + O2 + fluvastatin → H2O + NADP+ + 6-hydroxy-fluvastatin | endoplasmic reticulum | 1.14.13.- | CYP2C9 | 10064574, 11368292, 8104114, 9804052 Closed in the default model.
excretion of 7-alpha-OH-gliclazide into bile | ATP [cytosol] + H2O [cytosol] + 7-alpha-OH-gliclazide [cytosol] → ADP [cytosol] + H+ [cytosol] + Pi [cytosol] + 7-alpha-OH-gliclazide [extracellular] | several | - | - | 1794262 Closed in the default model.
oxidation of gliclazide to 7-alpha-OH-gliclazide in hepatocytes | H+ + NADPH + O2 + Gliclazide → H2O + NADP+ + 7-alpha-OH-gliclazide | endoplasmic reticulum | - | - | 18204476, 1794262, 17517049, 8825191, 3984386 Closed in the default model.
7AHGLZitr | 7-alpha-OH-gliclazide [endoplasmic reticulum] → 7-alpha-OH-gliclazide [cytosol] | several | - | - | - Closed in the default model.
excretion of 7-alpha-OH-gliclazide into hepatic vein | 7-alpha-OH-gliclazide [cytosol] → 7-alpha-OH-gliclazide [extracellular] | several | - | - | 8825191 Closed in the default model.
excretion of 7-beta-OH-gliclazide into bile | ATP [cytosol] + H2O [cytosol] + 7-beta-OH-gliclazide [cytosol] → ADP [cytosol] + H+ [cytosol] + Pi [cytosol] + 7-beta-OH-gliclazide [extracellular] | several | - | - | 1794262 Closed in the default model.
excretion of 7-beta-OH-gliclazide-glucuronide into bile | ATP [cytosol] + H2O [cytosol] + 7-beta-OH-gliclazide-glucuronide [cytosol] → ADP [cytosol] + H+ [cytosol] + Pi [cytosol] + 7-beta-OH-gliclazide-glucuronide [extracellular] | several | - | - | 1794262 Closed in the default model.
glucuronidation of 7-beta-OH-gliclazide-glucuronide in hepatocytes | UDP-glucuronate + 7-beta-OH-gliclazide → H+ + UDP + 7-beta-OH-gliclazide-glucuronide | endoplasmic reticulum | - | - | 3984386 Closed in the default model.
7BHGLZGLCitr | 7-beta-OH-gliclazide-glucuronide [endoplasmic reticulum] → 7-beta-OH-gliclazide-glucuronide [cytosol] | several | - | - | - Closed in the default model.
excretion of 7-beta-OH-gliclazide-glucuronide into hepatic vein | 7-beta-OH-gliclazide-glucuronide [cytosol] → 7-beta-OH-gliclazide-glucuronide [extracellular] | several | - | - | 8825191 Closed in the default model.
oxidation of gliclazide to 7-beta-OH-gliclazide in hepatocytes | H+ + NADPH + O2 + Gliclazide → H2O + NADP+ + 7-beta-OH-gliclazide | endoplasmic reticulum | 1.14.13.-, 1.14.14.1 | CYP2C9 or CYP2C8 or CYP2C19 | 18204476, 1794262, 17517049, 8825191, 3984386 Closed in the default model.
7BHGLZitr | 7-beta-OH-gliclazide [endoplasmic reticulum] → 7-beta-OH-gliclazide [cytosol] | several | - | - | - Closed in the default model.
excretion of 7-beta-OH-gliclazide into hepatic vein | 7-beta-OH-gliclazide [cytosol] → 7-beta-OH-gliclazide [extracellular] | several | - | - | 8825191 Closed in the default model.
efflux of acetaminophen by P-gp from the enterocytes into lumen | ATP [cytosol] + H2O [cytosol] + acetaminophen/paracetamol [cytosol] → ADP [cytosol] + H+ [cytosol] + Pi [cytosol] + acetaminophen/paracetamol [extracellular] | several | 3.6.3.44 | ABCB1 | 16930294, 20955690
uptake of acetaminophen by enterocytes | acetaminophen/paracetamol [extracellular] ⇌ acetaminophen/paracetamol [cytosol] | several | - | - | 8165189, 34689
ACMPitr | acetaminophen/paracetamol [cytosol] → acetaminophen/paracetamol [endoplasmic reticulum] | several | - | - | - Closed in the default model.
glucuronidation of acetaminophen in hepatocytes | UDP-glucuronate + acetaminophen/paracetamol → H+ + UDP + Acetaminophen glucuronide | endoplasmic reticulum | 2.4.1.17 | UGT1A6 or UGT1A9 or UGT1A1 | 11714888, 11215692 Closed in the default model.
ACMPGLUitr | Acetaminophen glucuronide [endoplasmic reticulum] → Acetaminophen glucuronide [cytosol] | several | - | - | - Closed in the default model.
efflux of acetaminophen-glucuronide-conjugate from enterocytes into portal blood | ATP [cytosol] + H2O [cytosol] + Acetaminophen glucuronide [cytosol] → ADP [cytosol] + H+ [cytosol] + Pi [cytosol] + Acetaminophen glucuronide [extracellular] | several | - | ABCC3 | - Closed in the default model.
uptake of acetaminophen-glucuronide-conjugate by the hepatocytes | ATP [cytosol] + H2O [cytosol] + Acetaminophen glucuronide [extracellular] → ADP [cytosol] + H+ [cytosol] + Pi [cytosol] + Acetaminophen glucuronide [cytosol] | several | - | ABCC3 | - Closed in the default model.
NAPQIhr | H+ + NADPH + O2 + acetaminophen/paracetamol → 2 H2O + NADP+ + NAPQI | endoplasmic reticulum | - | - | - Closed in the default model.
TMACMPhr | 5 H+ + 6 NADPH + O2 + SAM + NAPQI + PAPS → 5 H2O + 6 NADP+ + SAH + thiomethyl-conjugate-acetaminophen + PAP | endoplasmic reticulum | - | - | - Closed in the default model.
PAPitr | PAP [endoplasmic reticulum] → PAP [cytosol] | several | - | - | - Closed in the default model.
glucuronidation of thiomethyl-acetaminophen conjugate in hepatocytes | UDP-glucuronate + thiomethyl-conjugate-acetaminophen → H+ + UDP + glucuronide-thiomethyl-acetaminophen conjugate | endoplasmic reticulum | - | - | 1026559 Closed in the default model.
formation of thiomethyl-sulphoxide-conjugate of acetaminophen in hepatocytes | H+ + NADPH + O2 + thiomethyl-conjugate-acetaminophen → H2O + NADP+ + thiomethyl-sulphoxide-conjugate-acetaminophen | endoplasmic reticulum | - | - | 11215692 Closed in the default model.
glucuronidation of thiomethyl-sulphoxide-conjugate of acetaminophen in hepatocytes | UDP-glucuronate + thiomethyl-sulphoxide-conjugate-acetaminophen → H+ + UDP + thiomethyl-sulphoxide-acetaminophen-glucuronide | endoplasmic reticulum | - | - | 1026559 Closed in the default model.
THSACMPitr | thiomethyl-sulphoxide-conjugate-acetaminophen [endoplasmic reticulum] → thiomethyl-sulphoxide-conjugate-acetaminophen [cytosol] | several | - | - | - Closed in the default model.
TMACMPitr | thiomethyl-conjugate-acetaminophen [endoplasmic reticulum] → thiomethyl-conjugate-acetaminophen [cytosol] | several | - | - | - Closed in the default model.
uptake of acetaminophen by the hepatocytes | ATP [cytosol] + H2O [cytosol] + acetaminophen/paracetamol [extracellular] → ADP [cytosol] + H+ [cytosol] + Pi [cytosol] + acetaminophen/paracetamol [cytosol] | several | - | ABCC3 | - Closed in the default model.
uptake of acetaminophen-glutathione-conjugate into the enterocytes | acetaminophen-glutathione-conjugate [extracellular] → acetaminophen-glutathione-conjugate [cytosol] | several | - | - | 533560 Closed in the default model.
efflux of acetaminophen-glutathione-conjugate from enterocytes into portal blood | ATP [cytosol] + H2O [cytosol] + acetaminophen-glutathione-conjugate [cytosol] → ADP [cytosol] + H+ [cytosol] + Pi [cytosol] + acetaminophen-glutathione-conjugate [extracellular] | several | - | ABCC3 | - Closed in the default model.
uptake of acetaminophen-glutathione-conjugate by the hepatocytes | ATP [cytosol] + H2O [cytosol] + acetaminophen-glutathione-conjugate [extracellular] → ADP [cytosol] + H+ [cytosol] + Pi [cytosol] + acetaminophen-glutathione-conjugate [cytosol] | several | - | ABCC3 | - Closed in the default model.
ACMPGLUTitr | acetaminophen-glutathione-conjugate [cytosol] → acetaminophen-glutathione-conjugate [endoplasmic reticulum] | several | - | - | - Closed in the default model.
ACMPGLUTTRsc | acetaminophen-glutathione-conjugate → glutamate + cysteine-conjugate-acetaminophen + glycine | endoplasmic reticulum | - | - | - Closed in the default model.
GLYitr | glycine [endoplasmic reticulum] → glycine [cytosol] | several | - | - | - Closed in the default model.
CYSACMPitr | cysteine-conjugate-acetaminophen [endoplasmic reticulum] → cysteine-conjugate-acetaminophen [cytosol] | several | - | - | - Closed in the default model.
acetylation of cysteine-conjugate-acetaminophen in hepatocytes | acetyl-CoA + cysteine-conjugate-acetaminophen → CoA + H+ + acetaminophen-mercapturate-conjugate/N-acetyl-cysteine-acetaminophen | cytosol | - | - | 11215692 Closed in the default model.
efflux of acetaminophen-mercapturate-conjugate from enterocytes into portal blood | ATP [cytosol] + H2O [cytosol] + acetaminophen-mercapturate-conjugate/N-acetyl-cysteine-acetaminophen [cytosol] → ADP [cytosol] + H+ [cytosol] + Pi [cytosol] + acetaminophen-mercapturate-conjugate/N-acetyl-cysteine-acetaminophen [extracellular] | several | - | ABCC3 | - Closed in the default model.
uptake of acetaminophen-mercapturate-conjugate by the hepatocytes | ATP [cytosol] + H2O [cytosol] + acetaminophen-mercapturate-conjugate/N-acetyl-cysteine-acetaminophen [extracellular] → ADP [cytosol] + H+ [cytosol] + Pi [cytosol] + acetaminophen-mercapturate-conjugate/N-acetyl-cysteine-acetaminophen [cytosol] | several | - | ABCC3 | - Closed in the default model.
efflux of cysteine-conjugate-acetaminophen into hepatic vein | ATP [cytosol] + H2O [cytosol] + cysteine-conjugate-acetaminophen [cytosol] → ADP [cytosol] + H+ [cytosol] + Pi [cytosol] + cysteine-conjugate-acetaminophen [extracellular] | several | - | - | 1026559, 11215692 Closed in the default model.
alternative pathway for formation of AM19 from AM1 in hepatocytes | H+ + NADPH + O2 + AM1 (cyclosporine) → H2O + NADP+ + AM19 (cyclosporine) | endoplasmic reticulum | 1.14.13.-, 1.14.14.1 | CYP3A5 or CYP3A4 | 8595701 Closed in the default model.
AM19CSitr | AM19 (cyclosporine) [endoplasmic reticulum] → AM19 (cyclosporine) [cytosol] | several | - | - | - Closed in the default model.
efflux of AM19-cyclosporine into bile | ATP [cytosol] + H2O [cytosol] + AM19 (cyclosporine) [cytosol] → ADP [cytosol] + H+ [cytosol] + Pi [cytosol] + AM19 (cyclosporine) [extracellular] | several | - | - | 8361996, 8595701, 3276417, 1788988 Closed in the default model.
efflux of AM19-cyclosporine into hepatic vein | AM19 (cyclosporine) [cytosol] → AM19 (cyclosporine) [extracellular] | several | - | - | 8361996, 8595701, 3276417, 1788988 Closed in the default model.
oxidation of AM9 to AM19 (cyclosporine) in hepatocytes | H+ + NADPH + O2 + AM9 (cyclosporine) → H2O + NADP+ + AM19 (cyclosporine) | endoplasmic reticulum | - | - | 8361996, 2568911, 10503812 Closed in the default model.
demethylation of AM1A to AM1A4N in hepatocytes | H+ + SAH + AM1A (cyclosporine) → SAM + AM1A4N (cyclosporine) | cytosol | - | - | 8361996, 2568911, 10503812 Closed in the default model.
efflux of AM1A4N-cyclosporine into bile | ATP [cytosol] + H2O [cytosol] + AM1A4N (cyclosporine) [cytosol] → ADP [cytosol] + H+ [cytosol] + Pi [cytosol] + AM1A4N (cyclosporine) [extracellular] | several | - | - | 1788988, 8361996, 8595701, 3276417 Closed in the default model.
oxidation of AM1c to AM1Ac in hepatocytes (alternative mechanism) | O2 + AM1c (cyclosporine) → H+ + H2O + AM1Ac (cyclosporine) | endoplasmic reticulum | - | - | 8595701, 8361996 Closed in the default model.
formation of AM1A-cyclosporine in hepatocytes | NADPH + O2 + AM1AL (cyclosporine) → H2O + NADP+ + AM1A (cyclosporine) | endoplasmic reticulum | - | - | 8361996, 2568911, 10503812 Closed in the default model.
AM1ACSitr | AM1A (cyclosporine) [endoplasmic reticulum] → AM1A (cyclosporine) [cytosol] | several | - | - | - Closed in the default model.
efflux of AM1A-cyclosporine into bile | ATP [cytosol] + H2O [cytosol] + AM1A (cyclosporine) [cytosol] → ADP [cytosol] + H+ [cytosol] + Pi [cytosol] + AM1A (cyclosporine) [extracellular] | several | - | - | 8361996, 8595701, 3276417, 1788988 Closed in the default model.
efflux of AM1A (cyclosporine) into portal blood | AM1A (cyclosporine) [cytosol] → AM1A (cyclosporine) [extracellular] | several | - | - | 8849485, 1389941, 8361996, 8595701 Closed in the default model.
formation of AM1AL-cyclosporine in hepatocytes | NADP+ + AM1 (cyclosporine) → H+ + NADPH + AM1AL (cyclosporine) | cytosol | - | - | 8361996, 2568911, 10503812 Closed in the default model.
efflux of AM1AL-cyclosporine into bile | ATP [cytosol] + H2O [cytosol] + AM1AL (cyclosporine) [cytosol] → ADP [cytosol] + H+ [cytosol] + Pi [cytosol] + AM1AL (cyclosporine) [extracellular] | several | - | - | 1788988, 8361996, 8595701, 3276417 Closed in the default model.
efflux of AM1AL (cyclosporine) into portal blood | AM1AL (cyclosporine) [cytosol] → AM1AL (cyclosporine) [extracellular] | several | - | - | 8849485, 1389941, 8361996, 8595701 Closed in the default model.
AM1ALCSitr | AM1AL (cyclosporine) [cytosol] → AM1AL (cyclosporine) [endoplasmic reticulum] | several | - | - | - Closed in the default model.
demethylation of AM1c9 to AM1c4N9 in hepatocytes (alternative mechanism) | H+ + SAH + AM1c9 (cyclosporine) → SAM + AM1c4N9 (cyclosporine) | cytosol | - | - | 8595701, 8361996 Closed in the default model.
efflux of AM1c4N9-cyclosporine into bile | ATP [cytosol] + H2O [cytosol] + AM1c4N9 (cyclosporine) [cytosol] → ADP [cytosol] + H+ [cytosol] + Pi [cytosol] + AM1c4N9 (cyclosporine) [extracellular] | several | - | - | 1788988, 8361996, 8595701, 3276417 Closed in the default model.
oxidation of AM1c to AM1c9 in hepatocytes (alternative mechanism) | H+ + NADPH + O2 + AM1c (cyclosporine) → H2O + NADP+ + AM1c9 (cyclosporine) | endoplasmic reticulum | - | - | 8595701, 8361996 Closed in the default model.
AM1C9CSitr | AM1c9 (cyclosporine) [endoplasmic reticulum] → AM1c9 (cyclosporine) [cytosol] | several | - | - | - Closed in the default model.
efflux of AM1c9-cyclosporine into bile | ATP [cytosol] + H2O [cytosol] + AM1c9 (cyclosporine) [cytosol] → ADP [cytosol] + H+ [cytosol] + Pi [cytosol] + AM1c9 (cyclosporine) [extracellular] | several | - | - | 8361996, 8595701, 3276417, 1788988 Closed in the default model.
efflux of AM1c9-cyclosporine into hepatic vein | AM1c9 (cyclosporine) [cytosol] → AM1c9 (cyclosporine) [extracellular] | several | - | - | 8361996, 8595701, 3276417, 1788988 Closed in the default model.
oxidation of cyclosporine to AM1c in hepatocytes | H+ + NADPH + O2 + cyclosporine → H2O + NADP+ + AM1c (cyclosporine) | endoplasmic reticulum | - | - | 8361996, 2568911, 10503812 Closed in the default model.
glucuronidation of AM1c in hepatocytes | UDP-glucuronate + AM1c (cyclosporine) → H+ + UDP + AM1c-glucuronide (cyclosporine) | endoplasmic reticulum | - | - | 8361996 Closed in the default model.
AM1CCSitr | AM1c (cyclosporine) [endoplasmic reticulum] → AM1c (cyclosporine) [cytosol] | several | - | - | - Closed in the default model.
efflux of AM1c-cyclosporine into bile | ATP [cytosol] + H2O [cytosol] + AM1c (cyclosporine) [cytosol] → ADP [cytosol] + H+ [cytosol] + Pi [cytosol] + AM1c (cyclosporine) [extracellular] | several | - | - | 8361996, 8595701, 3276417, 1788988 Closed in the default model.
efflux of AM1c-cyclosporine into hepatic vein | AM1c (cyclosporine) [cytosol] → AM1c (cyclosporine) [extracellular] | several | - | - | 8361996, 8595701, 3276417, 1788988 Closed in the default model.
oxidation of cyclosporine to AM1 in hepatocytes | H+ + NADPH + O2 + cyclosporine → H2O + NADP+ + AM1 (cyclosporine) | endoplasmic reticulum | 1.14.13.-, 1.14.14.1 | CYP3A5 or CYP3A4 | 8361996, 2568911, 10503812 Closed in the default model.
AM1CSAitr | AM1 (cyclosporine) [endoplasmic reticulum] → AM1 (cyclosporine) [cytosol] | several | - | - | - Closed in the default model.
efflux of AM1 (cyclosporine) into portal blood | AM1 (cyclosporine) [cytosol] → AM1 (cyclosporine) [extracellular] | several | - | - | 8849485, 1389941, 8361996, 8595701 Closed in the default model.
efflux of AM1-cyclosporine into bile | ATP [cytosol] + H2O [cytosol] + AM1 (cyclosporine) [cytosol] → ADP [cytosol] + H+ [cytosol] + Pi [cytosol] + AM1 (cyclosporine) [extracellular] | several | - | - | 8361996, 8595701, 3276417, 1788988 Closed in the default model.
demethylation of AM9 to AM4N9 in hepatocytes | H+ + SAH + AM9 (cyclosporine) → SAM + AM4N9 (cyclosporine) | cytosol | - | - | 8361996, 2568911, 10503812 Closed in the default model.
efflux of AM4N9-cyclosporine into hepatic vein | AM4N9 (cyclosporine) [cytosol] → AM4N9 (cyclosporine) [extracellular] | several | - | - | 8361996, 8595701, 3276417, 1788988 Closed in the default model.
efflux of AM4N9-cyclosporine into bile | ATP [cytosol] + H2O [cytosol] + AM4N9 (cyclosporine) [cytosol] → ADP [cytosol] + H+ [cytosol] + Pi [cytosol] + AM4N9 (cyclosporine) [extracellular] | several | - | - | 8361996, 8595701, 3276417, 1788988 Closed in the default model.
oxidation of AM4N to AM4N9 in hepatocytes | H+ + NADPH + O2 + AM4N (cyclosporine) → H2O + NADP+ + AM4N9 (cyclosporine) | endoplasmic reticulum | - | - | 8361996, 2568911, 10503812 Closed in the default model.
AM4N9CSitr | AM4N9 (cyclosporine) [endoplasmic reticulum] → AM4N9 (cyclosporine) [cytosol] | several | - | - | - Closed in the default model.
demethylation of cyclosporine to AM4N in hepatocytes | H+ + SAH + cyclosporine → SAM + AM4N (cyclosporine) | cytosol | - | - | 8361996, 2568911, 10503812 Closed in the default model.
efflux of AM4N-cyclosporine into bile | ATP [cytosol] + H2O [cytosol] + AM4N (cyclosporine) [cytosol] → ADP [cytosol] + H+ [cytosol] + Pi [cytosol] + AM4N (cyclosporine) [extracellular] | several | - | - | 8361996, 8595701, 3276417, 1788988 Closed in the default model.
efflux of AM4N (cyclosporine) into portal blood | AM4N (cyclosporine) [cytosol] → AM4N (cyclosporine) [extracellular] | several | - | - | 8849485, 1389941, 8361996, 8595701 Closed in the default model.
AM4NCSitr | AM4N (cyclosporine) [cytosol] → AM4N (cyclosporine) [endoplasmic reticulum] | several | - | - | - Closed in the default model.
oxidation of cyclosporine to AM9 in hepatocytes | H+ + NADPH + O2 + cyclosporine → H2O + NADP+ + AM9 (cyclosporine) | endoplasmic reticulum | 1.14.13.-, 1.14.14.1 | CYP3A5 or CYP3A4 | 8361996, 2568911, 10503812 Closed in the default model.
AM9CSAitr | AM9 (cyclosporine) [endoplasmic reticulum] → AM9 (cyclosporine) [cytosol] | several | - | - | - Closed in the default model.
efflux of AM9-cyclosporine into bile | ATP [cytosol] + H2O [cytosol] + AM9 (cyclosporine) [cytosol] → ADP [cytosol] + H+ [cytosol] + Pi [cytosol] + AM9 (cyclosporine) [extracellular] | several | - | - | 8361996, 8595701, 3276417, 1788988 Closed in the default model.
efflux of AM9 (cyclosporine) into portal blood | AM9 (cyclosporine) [cytosol] → AM9 (cyclosporine) [extracellular] | several | - | - | 8849485, 1389941, 8361996, 8595701 Closed in the default model.
uptake of atorvastatin by enterocytes by MCT1 | H+ [extracellular] + atorvastatin-acid [extracellular] → H+ [cytosol] + atorvastatin-acid [cytosol] | several | - | SLC16A1 | 10751037, 14695265, 9639576 Closed in the default model.
passive diffusion of atorvastatin into enterocytes | atorvastatin-acid [extracellular] ⇌ atorvastatin-acid [cytosol] | several | - | - | 21710988, 14531725
efflux of atorvastatin acid by P-gp from the enterocytes into lumen | ATP [cytosol] + H2O [cytosol] + atorvastatin-acid [cytosol] → ADP [cytosol] + H+ [cytosol] + Pi [cytosol] + atorvastatin-acid [extracellular] | several | 3.6.3.44 | ABCB1 | 10751037, 15616150
uptake of atorvastatin by enterocytes | HCO3- [cytosol] + atorvastatin-acid [extracellular] → HCO3- [extracellular] + atorvastatin-acid [cytosol] | several | - | SLCO2B1 | - Closed in the default model.